Butanoate metabolism in Coprococcus sp. CAG:782 (metagenomic species pangenome msp_0668)
Subsystem of Gut microbiome atlas model msp_0668, a genome-scale metabolic model of Coprococcus sp. CAG:782 (metagenomic species pangenome msp_0668). It holds 9 reactions.
The model file names no subsystems; reactions are grouped by the subsystem or pathway that their identifiers have in BiGG, VMH, KEGG or MetaCyc, so a group may be only a fragment of its pathway.

reaction | equation | compartment | EC | gene rule | PMID
Butanoyl-CoA:orthophosphate butanoyltransferase | Phosphate + H+ + Butyryl-CoA ⇌ CoA + Butanoylphosphate | cytosol | 2.3.1.19 | - | -
ATP:butyrate 1-phosphotransferase | ADP + Butanoylphosphate → ATP + H+ + Butyrate | cytosol | 2.7.2.7 | - | -
4-Hydroxybutanoate:NAD+ oxidoreductase | NADH + H+ + 4-Oxobutanoate → NAD + 4-Hydroxybutanoate | cytosol | 1.1.1.61 | - | -
acetyl-CoA: 4-hydroxybutanoate CoA transferase | Acetyl-CoA + 4-Hydroxybutanoate ⇌ Acetate + 4-Hydroxybutyryl-CoA | cytosol | 2.8.3.- | - | -
4-hydroxybutyryl-CoA dehydratase | 4-Hydroxybutyryl-CoA ⇌ H2O + 3-Butenoyl-CoA | cytosol | 4.2.1.120 | - | -
Vinylacetyl-CoA delta3-delta2-isomerase | 3-Butenoyl-CoA ⇌ Crotonyl-CoA | cytosol | 5.3.3.3 | - | -
(S,S)-Butane-2,3-diol:NAD+ oxidoreductase | NADH + H+ + ACTN → NAD + (S,S)-2,3-Butanediol | cytosol | 1.1.1.76 | - | -
rxn02527 | NADH + H+ + Butanal → NAD + n-Butanol | cytosol | 1.1.1.- | - | -
rxn02528 | NADPH + H+ + Butanal ⇌ NADP + n-Butanol | cytosol | 1.1.1.- | - | -